A KEGG organism pathway
Organism: Chlamydia trachomatis E/SotonE8 (Prokaryotes > Bacteria > Chlamydiota > Chlamydia) (part 1 of 3)
Projected from a reference pathway through KEGG orthologs, so not all of it need apply to this organism.

Reaction sequence 1
(1) Acetyl-[acyl-carrier protein] + Malonyl-[acyl-carrier protein] <=> Acetoacetyl-[acp]. Acetyl-[acyl-carrier protein] + Malonyl-[acyl-carrier protein] <=> Acetoacetyl-[acp] + CO2 + Acyl-carrier protein (R04355, EC 2.3.1.179). Catalysed by 3-oxoacyl-[acyl-carrier-protein] synthase II: SOTONE8_00829.
(2) Acetoacetyl-[acp] <=> (3R)-3-Hydroxybutanoyl-[acyl-carrier protein]. (3R)-3-Hydroxybutanoyl-[acyl-carrier protein] + NADP+ <=> Acetoacetyl-[acp] + NADPH + H+ (R04533, EC 1.1.1.100). Catalysed by 3-oxoacyl-[acyl-carrier protein] reductase: SOTONE8_00251.
(3) (3R)-3-Hydroxybutanoyl-[acyl-carrier protein] <=> But-2-enoyl-[acyl-carrier protein]. (3R)-3-Hydroxybutanoyl-[acyl-carrier protein] <=> But-2-enoyl-[acyl-carrier protein] + H2O (R04428, EC 4.2.1.59). Catalysed by 3-hydroxyacyl-[acyl-carrier-protein] dehydratase: SOTONE8_00569.
(4) But-2-enoyl-[acyl-carrier protein] <=> Butyryl-[acp]. Butyryl-[acp] + NAD+ <=> But-2-enoyl-[acyl-carrier protein] + NADH + H+ (R04429, EC 1.3.1.9). Catalysed by enoyl-[acyl-carrier protein] reductase I: SOTONE8_00106. Alternatively: Butyryl-[acp] + NADP+ <=> But-2-enoyl-[acyl-carrier protein] + NADPH + H+ (R04430, EC 1.3.1.10). Catalysed by enoyl-[acyl-carrier protein] reductase I: SOTONE8_00106.
(5) Butyryl-[acp] + Malonyl-[acyl-carrier protein] <=> 3-Oxohexanoyl-[acp]. Butyryl-[acp] + Malonyl-[acyl-carrier protein] <=> 3-Oxohexanoyl-[acp] + CO2 + Acyl-carrier protein (R04952, EC 2.3.1.179). Catalysed by 3-oxoacyl-[acyl-carrier-protein] synthase II: SOTONE8_00829.
(6) 3-Oxohexanoyl-[acp] <=> (3R)-3-Hydroxyhexanoyl-[acyl-carrier protein]. (3R)-3-Hydroxyhexanoyl-[acyl-carrier protein] + NADP+ <=> 3-Oxohexanoyl-[acp] + NADPH + H+ (R04953, EC 1.1.1.100). Catalysed by 3-oxoacyl-[acyl-carrier protein] reductase: SOTONE8_00251.
(7) (3R)-3-Hydroxyhexanoyl-[acyl-carrier protein] <=> trans-Hex-2-enoyl-[acp]. (3R)-3-Hydroxyhexanoyl-[acyl-carrier protein] <=> trans-Hex-2-enoyl-[acp] + H2O (R04954, EC 4.2.1.59). Catalysed by 3-hydroxyacyl-[acyl-carrier-protein] dehydratase: SOTONE8_00569.
(8) trans-Hex-2-enoyl-[acp] <=> Hexanoyl-[acp]. Hexanoyl-[acp] + NAD+ <=> trans-Hex-2-enoyl-[acp] + NADH + H+ (R04955, EC 1.3.1.9). Catalysed by enoyl-[acyl-carrier protein] reductase I: SOTONE8_00106. Alternatively: Hexanoyl-[acp] + NADP+ <=> trans-Hex-2-enoyl-[acp] + NADPH + H+ (R04956, EC 1.3.1.10). Catalysed by enoyl-[acyl-carrier protein] reductase I: SOTONE8_00106.
(9) Hexanoyl-[acp] + Malonyl-[acyl-carrier protein] <=> 3-Oxooctanoyl-[acp]. Hexanoyl-[acp] + Malonyl-[acyl-carrier protein] <=> 3-Oxooctanoyl-[acp] + CO2 + Acyl-carrier protein (R04957, EC 2.3.1.179). Catalysed by 3-oxoacyl-[acyl-carrier-protein] synthase II: SOTONE8_00829.
(10) 3-Oxooctanoyl-[acp] <=> (3R)-3-Hydroxyoctanoyl-[acyl-carrier protein]. (3R)-3-Hydroxyoctanoyl-[acyl-carrier protein] + NADP+ <=> 3-Oxooctanoyl-[acp] + NADPH + H+ (R04536, EC 1.1.1.100). Catalysed by 3-oxoacyl-[acyl-carrier protein] reductase: SOTONE8_00251.
(11) (3R)-3-Hydroxyoctanoyl-[acyl-carrier protein] <=> trans-Oct-2-enoyl-[acp]. (3R)-3-Hydroxyoctanoyl-[acyl-carrier protein] <=> trans-Oct-2-enoyl-[acp] + H2O (R04537, EC 4.2.1.59). Catalysed by 3-hydroxyacyl-[acyl-carrier-protein] dehydratase: SOTONE8_00569.
(12) trans-Oct-2-enoyl-[acp] <=> Octanoyl-[acp]. Octanoyl-[acp] + NAD+ <=> trans-Oct-2-enoyl-[acp] + NADH + H+ (R04958, EC 1.3.1.9). Catalysed by enoyl-[acyl-carrier protein] reductase I: SOTONE8_00106. Alternatively: Octanoyl-[acp] + NADP+ <=> trans-Oct-2-enoyl-[acp] + NADPH + H+ (R04959, EC 1.3.1.10). Catalysed by enoyl-[acyl-carrier protein] reductase I: SOTONE8_00106.
(13) Octanoyl-[acp] + Malonyl-[acyl-carrier protein] <=> 3-Oxodecanoyl-[acp]. Octanoyl-[acp] + Malonyl-[acyl-carrier protein] <=> 3-Oxodecanoyl-[acp] + CO2 + Acyl-carrier protein (R04960, EC 2.3.1.179). Catalysed by 3-oxoacyl-[acyl-carrier-protein] synthase II: SOTONE8_00829.
(14) 3-Oxodecanoyl-[acp] <=> (3R)-3-Hydroxydecanoyl-[acyl-carrier protein]. (3R)-3-Hydroxydecanoyl-[acyl-carrier protein] + NADP+ <=> 3-Oxodecanoyl-[acp] + NADPH (R04534, EC 1.1.1.100). Catalysed by 3-oxoacyl-[acyl-carrier protein] reductase: SOTONE8_00251.
(15) (3R)-3-Hydroxydecanoyl-[acyl-carrier protein] <=> trans-Dec-2-enoyl-[acp]. (3R)-3-Hydroxydecanoyl-[acyl-carrier protein] <=> trans-Dec-2-enoyl-[acp] + H2O (R04535, EC 4.2.1.59). Catalysed by 3-hydroxyacyl-[acyl-carrier-protein] dehydratase: SOTONE8_00569.
(16) trans-Dec-2-enoyl-[acp] <=> Decanoyl-[acp]. Decanoyl-[acp] + NAD+ <=> trans-Dec-2-enoyl-[acp] + NADH + H+ (R04961, EC 1.3.1.9). Catalysed by enoyl-[acyl-carrier protein] reductase I: SOTONE8_00106. Alternatively: Decanoyl-[acp] + NADP+ <=> trans-Dec-2-enoyl-[acp] + NADPH + H+ (R04962, EC 1.3.1.10). Catalysed by enoyl-[acyl-carrier protein] reductase I: SOTONE8_00106.
(17) Decanoyl-[acp] + Malonyl-[acyl-carrier protein] <=> 3-Oxododecanoyl-[acp]. Decanoyl-[acp] + Malonyl-[acyl-carrier protein] <=> 3-Oxododecanoyl-[acp] + CO2 + Acyl-carrier protein (R04963, EC 2.3.1.179). Catalysed by 3-oxoacyl-[acyl-carrier-protein] synthase II: SOTONE8_00829.
(18) 3-Oxododecanoyl-[acp] <=> (3R)-3-Hydroxydodecanoyl-[acyl-carrier protein]. (3R)-3-Hydroxydodecanoyl-[acyl-carrier protein] + NADP+ <=> 3-Oxododecanoyl-[acp] + NADPH + H+ (R04964, EC 1.1.1.100). Catalysed by 3-oxoacyl-[acyl-carrier protein] reductase: SOTONE8_00251.
(19) (3R)-3-Hydroxydodecanoyl-[acyl-carrier protein] <=> trans-Dodec-2-enoyl-[acp]. (3R)-3-Hydroxydodecanoyl-[acyl-carrier protein] <=> trans-Dodec-2-enoyl-[acp] + H2O (R04965, EC 4.2.1.59). Catalysed by 3-hydroxyacyl-[acyl-carrier-protein] dehydratase: SOTONE8_00569.
(20) trans-Dodec-2-enoyl-[acp] <=> Dodecanoyl-[acyl-carrier protein]. Dodecanoyl-[acyl-carrier protein] + NAD+ <=> trans-Dodec-2-enoyl-[acp] + NADH + H+ (R04724, EC 1.3.1.9). Catalysed by enoyl-[acyl-carrier protein] reductase I: SOTONE8_00106. Alternatively: Dodecanoyl-[acyl-carrier protein] + NADP+ <=> trans-Dodec-2-enoyl-[acp] + NADPH + H+ (R04725, EC 1.3.1.10). Catalysed by enoyl-[acyl-carrier protein] reductase I: SOTONE8_00106.
(21) Dodecanoyl-[acyl-carrier protein] + Malonyl-[acyl-carrier protein] <=> 3-Oxotetradecanoyl-[acp]. Dodecanoyl-[acyl-carrier protein] + Malonyl-[acyl-carrier protein] <=> 3-Oxotetradecanoyl-[acp] + CO2 + Acyl-carrier protein (R04726, EC 2.3.1.179). Catalysed by 3-oxoacyl-[acyl-carrier-protein] synthase II: SOTONE8_00829.
(22) 3-Oxotetradecanoyl-[acp] <=> (3R)-3-Hydroxytetradecanoyl-[acyl-carrier protein]. (3R)-3-Hydroxytetradecanoyl-[acyl-carrier protein] + NADP+ <=> 3-Oxotetradecanoyl-[acp] + NADPH + H+ (R04566, EC 1.1.1.100). Catalysed by 3-oxoacyl-[acyl-carrier protein] reductase: SOTONE8_00251.
(23) (3R)-3-Hydroxytetradecanoyl-[acyl-carrier protein] <=> trans-Tetradec-2-enoyl-[acp]. (3R)-3-Hydroxytetradecanoyl-[acyl-carrier protein] <=> trans-Tetradec-2-enoyl-[acp] + H2O (R04568, EC 4.2.1.59). Catalysed by 3-hydroxyacyl-[acyl-carrier-protein] dehydratase: SOTONE8_00569.
(24) trans-Tetradec-2-enoyl-[acp] <=> Tetradecanoyl-[acp]. Tetradecanoyl-[acp] + NAD+ <=> trans-Tetradec-2-enoyl-[acp] + NADH + H+ (R04966, EC 1.3.1.9). Catalysed by enoyl-[acyl-carrier protein] reductase I: SOTONE8_00106. Alternatively: Tetradecanoyl-[acp] + NADP+ <=> trans-Tetradec-2-enoyl-[acp] + NADPH + H+ (R04967, EC 1.3.1.10). Catalysed by enoyl-[acyl-carrier protein] reductase I: SOTONE8_00106.
(25) Tetradecanoyl-[acp] + Malonyl-[acyl-carrier protein] <=> 3-Oxohexadecanoyl-[acp]. Tetradecanoyl-[acp] + Malonyl-[acyl-carrier protein] <=> 3-Oxohexadecanoyl-[acp] + CO2 + Acyl-carrier protein (R04968, EC 2.3.1.179). Catalysed by 3-oxoacyl-[acyl-carrier-protein] synthase II: SOTONE8_00829.
(26) 3-Oxohexadecanoyl-[acp] <=> (3R)-3-Hydroxypalmitoyl-[acyl-carrier protein]. (3R)-3-Hydroxypalmitoyl-[acyl-carrier protein] + NADP+ <=> 3-Oxohexadecanoyl-[acp] + NADPH + H+ (R04543, EC 1.1.1.100). Catalysed by 3-oxoacyl-[acyl-carrier protein] reductase: SOTONE8_00251.
(27) (3R)-3-Hydroxypalmitoyl-[acyl-carrier protein] <=> trans-Hexadec-2-enoyl-[acp]. (3R)-3-Hydroxypalmitoyl-[acyl-carrier protein] <=> trans-Hexadec-2-enoyl-[acp] + H2O (R04544, EC 4.2.1.59). Catalysed by 3-hydroxyacyl-[acyl-carrier-protein] dehydratase: SOTONE8_00569.
(28) trans-Hexadec-2-enoyl-[acp] <=> Hexadecanoyl-[acp]. Hexadecanoyl-[acp] + NAD+ <=> trans-Hexadec-2-enoyl-[acp] + NADH + H+ (R04969, EC 1.3.1.9). Catalysed by enoyl-[acyl-carrier protein] reductase I: SOTONE8_00106. Alternatively: Hexadecanoyl-[acp] + NADP+ <=> trans-Hexadec-2-enoyl-[acp] + NADPH + H+ (R04970, EC 1.3.1.10). Catalysed by enoyl-[acyl-carrier protein] reductase I: SOTONE8_00106.

Reaction sequence 2
(1) beta-D-Glucose 6-phosphate <=> D-Glucono-1,5-lactone 6-phosphate. beta-D-Glucose 6-phosphate + NADP+ <=> D-Glucono-1,5-lactone 6-phosphate + NADPH + H+ (R02736, EC 1.1.1.363, 1.1.1.49). Catalysed by glucose-6-phosphate 1-dehydrogenase: SOTONE8_00195. Alternatively: beta-D-Glucose 6-phosphate + NAD+ <=> D-Glucono-1,5-lactone 6-phosphate + NADH + H+ (R10907, EC 1.1.1.363). Catalysed by glucose-6-phosphate 1-dehydrogenase: SOTONE8_00195.
(2) D-Glucono-1,5-lactone 6-phosphate <=> 6-Phospho-D-gluconate. D-Glucono-1,5-lactone 6-phosphate + H2O <=> 6-Phospho-D-gluconate (R02035, EC 3.1.1.31). Catalysed by 6-phosphogluconolactonase: SOTONE8_00196.
(3) 6-Phospho-D-gluconate <=> D-Ribulose 5-phosphate. 6-Phospho-D-gluconate + NADP+ <=> D-Ribulose 5-phosphate + CO2 + NADPH + H+ (R01528, EC 1.1.1.44). Catalysed by 6-phosphogluconate dehydrogenase: SOTONE8_00067. Alternatively: 6-Phospho-D-gluconate + NAD+ <=> D-Ribulose 5-phosphate + CO2 + NADH + H+ (R10221, EC 1.1.1.343). Catalysed by 6-phosphogluconate dehydrogenase: SOTONE8_00067.
(4) D-Ribulose 5-phosphate <=> D-Xylulose 5-phosphate (R01529, EC 5.1.3.1). Catalysed by ribulose-phosphate 3-epimerase: SOTONE8_00123.
(5) From the product of step 3: D-Ribulose 5-phosphate <=> D-Ribose 5-phosphate. D-Ribose 5-phosphate <=> D-Ribulose 5-phosphate (R01056, EC 5.3.1.6). Catalysed by ribose 5-phosphate isomerase A: SOTONE8_00225.
(6) D-Ribose 5-phosphate + D-Xylulose 5-phosphate <=> Sedoheptulose 7-phosphate + D-Glyceraldehyde 3-phosphate. Sedoheptulose 7-phosphate + D-Glyceraldehyde 3-phosphate <=> D-Ribose 5-phosphate + D-Xylulose 5-phosphate (R01641, EC 2.2.1.1). Catalysed by transketolase: SOTONE8_00808.
(7) Sedoheptulose 7-phosphate + D-Glyceraldehyde 3-phosphate <=> D-Erythrose 4-phosphate + D-Fructose 6-phosphate (R08575, EC 2.2.1.2). Catalysed by transaldolase: SOTONE8_00327.
(8) D-Erythrose 4-phosphate + D-Xylulose 5-phosphate <=> D-Fructose 6-phosphate + D-Glyceraldehyde 3-phosphate. D-Fructose 6-phosphate + D-Glyceraldehyde 3-phosphate <=> D-Erythrose 4-phosphate + D-Xylulose 5-phosphate (R01067, EC 2.2.1.1). Catalysed by transketolase: SOTONE8_00808.
(9) D-Fructose 6-phosphate <=> alpha-D-Glucose 6-phosphate. alpha-D-Glucose 6-phosphate <=> D-Fructose 6-phosphate (R13199, EC 5.3.1.9). Catalysed by glucose-6-phosphate isomerase: SOTONE8_00403.
(10) alpha-D-Glucose 6-phosphate <=> beta-D-Glucose 6-phosphate (R02739, EC 5.3.1.9). Catalysed by glucose-6-phosphate isomerase: SOTONE8_00403.

Reaction sequence 3
(1) L-Glutamate <=> L-Glutamyl-tRNA(Glu). tRNA(Glu) + L-Glutamate + ATP <=> L-Glutamyl-tRNA(Glu) + Diphosphate + AMP (R05578, EC 6.1.1.17). Catalysed by glutamyl-tRNA synthetase: SOTONE8_00476.
(2) L-Glutamyl-tRNA(Glu) <=> (S)-4-Amino-5-oxopentanoate. L-Glutamyl-tRNA(Glu) + NADPH + H+ <=> (S)-4-Amino-5-oxopentanoate + tRNA(Glu) + NADP+ (R04109, EC 1.2.1.70). Catalysed by glutamyl-tRNA reductase: SOTONE8_00707.
(3) (S)-4-Amino-5-oxopentanoate <=> 5-Aminolevulinate. 5-Aminolevulinate <=> (S)-4-Amino-5-oxopentanoate (R02272, EC 5.4.3.8). Catalysed by glutamate-1-semialdehyde 2,1-aminomutase: SOTONE8_00222.
(4) 5-Aminolevulinate <=> Porphobilinogen. 2 5-Aminolevulinate <=> Porphobilinogen + 2 H2O (R00036, EC 4.2.1.24). Catalysed by porphobilinogen synthase: SOTONE8_00675.
(5) Porphobilinogen <=> Hydroxymethylbilane. 4 Porphobilinogen + H2O <=> Hydroxymethylbilane + 4 Ammonia (R00084, EC 2.5.1.61). Catalysed by hydroxymethylbilane synthase: SOTONE8_00313.
(6) Hydroxymethylbilane <=> Uroporphyrinogen III. Hydroxymethylbilane <=> Uroporphyrinogen III + H2O (R03165, EC 4.2.1.75). Catalysed by uroporphyrinogen-III synthase: SOTONE8_00463.
(7) Uroporphyrinogen III <=> Coproporphyrinogen III. Uroporphyrinogen III <=> Coproporphyrinogen III + 4 CO2 (R03197, EC 4.1.1.37). Catalysed by uroporphyrinogen decarboxylase: SOTONE8_00802.
(8) Coproporphyrinogen III <=> Protoporphyrinogen IX. Coproporphyrinogen III + 2 S-Adenosyl-L-methionine <=> Protoporphyrinogen IX + 2 CO2 + 2 L-Methionine + 2 5'-Deoxyadenosine (R06895, EC 1.3.98.3). Catalysed by oxygen-independent coproporphyrinogen III oxidase: SOTONE8_00801.
(9) Protoporphyrinogen IX <=> Protoporphyrin. Protoporphyrinogen IX + 3 Oxygen <=> Protoporphyrin + 3 Hydrogen peroxide (R03222, EC 1.3.3.4). Catalysed by protoporphyrinogen/coproporphyrinogen III oxidase: SOTONE8_00800.
(10) Protoporphyrin <=> Heme. Protoporphyrin + Fe2+ <=> Heme + 2 H+ (R00310, EC 4.98.1.1). Catalysed by protoporphyrin/coproporphyrin ferrochelatase: SOTONE8_00520.

Reaction sequence 4 (genes listed for only part of it)
(1) GTP <=> 2,5-Diamino-6-(5-phospho-D-ribosylamino)pyrimidin-4(3H)-one. GTP + 4 H2O <=> Formate + 2,5-Diamino-6-(5-phospho-D-ribosylamino)pyrimidin-4(3H)-one + 2 Orthophosphate (R00425, EC 3.5.4.25). Catalysed by 3,4-dihydroxy 2-butanone 4-phosphate synthase / GTP cyclohydrolase II: SOTONE8_00782.
(2) 2,5-Diamino-6-(5-phospho-D-ribosylamino)pyrimidin-4(3H)-one <=> Dihydroneopterin phosphate. 2,5-Diamino-6-(5-phospho-D-ribosylamino)pyrimidin-4(3H)-one <=> Dihydroneopterin phosphate + H2O (R11072, EC 4.2.1.160). Catalysed by 2,5-diamino-6-(5-phospho-D-ribosylamino)pyrimidin-4(3H)-one isomerase/dehydratase: SOTONE8_00347.
(3) Dihydroneopterin phosphate <=> 7,8-Dihydroneopterin. Reaction R04621. No gene is listed for this step.
(4) 7,8-Dihydroneopterin <=> 6-(Hydroxymethyl)-7,8-dihydropterin. 7,8-Dihydroneopterin <=> Glycolaldehyde + 6-(Hydroxymethyl)-7,8-dihydropterin (R03504, EC 4.1.2.25). Catalysed by 7,8-dihydroneopterin aldolase/epimerase/oxygenase: SOTONE8_00655.
(5) 6-(Hydroxymethyl)-7,8-dihydropterin <=> 6-Hydroxymethyl-7,8-dihydropterin diphosphate. ATP + 6-(Hydroxymethyl)-7,8-dihydropterin <=> AMP + 6-Hydroxymethyl-7,8-dihydropterin diphosphate (R03503, EC 2.7.6.3). Catalysed by 2-amino-4-hydroxy-6-hydroxymethyldihydropteridine diphosphokinase / dihydropteroate synthase: SOTONE8_00654.
(6) From the product of step 4: 6-(Hydroxymethyl)-7,8-dihydropterin <=> Dihydropteroate. 6-(Hydroxymethyl)-7,8-dihydropterin + 4-Aminobenzoate <=> Dihydropteroate + H2O (R03066, EC 2.5.1.15). Catalysed by 2-amino-4-hydroxy-6-hydroxymethyldihydropteridine diphosphokinase / dihydropteroate synthase: SOTONE8_00654.
(7) From the product of step 5: 6-Hydroxymethyl-7,8-dihydropterin diphosphate <=> Dihydropteroate. 6-Hydroxymethyl-7,8-dihydropterin diphosphate + 4-Aminobenzoate <=> Diphosphate + Dihydropteroate (R03067, EC 2.5.1.15). Catalysed by 2-amino-4-hydroxy-6-hydroxymethyldihydropteridine diphosphokinase / dihydropteroate synthase: SOTONE8_00654.
(8) Dihydropteroate <=> Dihydrofolate. ATP + Dihydropteroate + L-Glutamate <=> ADP + Orthophosphate + Dihydrofolate (R02237, EC 6.3.2.12, 6.3.2.17). Catalysed by dihydrofolate synthase / folylpolyglutamate synthase: SOTONE8_00652.
(9) Dihydrofolate <=> Tetrahydrofolate. Tetrahydrofolate + NAD+ <=> Dihydrofolate + NADH + H+ (R00936, EC 1.5.1.3). Catalysed by dihydrofolate reductase: SOTONE8_00653. Alternatively: Tetrahydrofolate + NADP+ <=> Dihydrofolate + NADPH + H+ (R00939, EC 1.5.1.3). Catalysed by dihydrofolate reductase: SOTONE8_00653.

Reaction sequence 5
(1) ADP <=> dADP. dADP + Thioredoxin disulfide + H2O <=> Thioredoxin + ADP (R02017, EC 1.17.4.1). Catalysed by ribonucleoside-diphosphate reductase alpha chain: SOTONE8_00887; ribonucleoside-diphosphate reductase beta chain: SOTONE8_00888.
(2) dADP <=> dATP. ATP + dADP <=> ADP + dATP (R01137, EC 2.7.4.6). Catalysed by nucleoside-diphosphate kinase: SOTONE8_00536.
(3) New starting compound: GDP <=> dGDP. dGDP + Thioredoxin disulfide + H2O <=> GDP + Thioredoxin (R02019, EC 1.17.4.1). Catalysed by ribonucleoside-diphosphate reductase alpha chain: SOTONE8_00887; ribonucleoside-diphosphate reductase beta chain: SOTONE8_00888.
(4) dGDP <=> dGTP. ATP + dGDP <=> ADP + dGTP (R01857, EC 2.7.4.6). Catalysed by nucleoside-diphosphate kinase: SOTONE8_00536.
(5) New starting compound: CDP <=> dCDP. dCDP + Thioredoxin disulfide + H2O <=> Thioredoxin + CDP (R02024, EC 1.17.4.1). Catalysed by ribonucleoside-diphosphate reductase alpha chain: SOTONE8_00887; ribonucleoside-diphosphate reductase beta chain: SOTONE8_00888.
(6) dCDP <=> dCTP. ATP + dCDP <=> ADP + dCTP (R02326, EC 2.7.4.6). Catalysed by nucleoside-diphosphate kinase: SOTONE8_00536.
(7) New starting compound: UDP <=> dUDP. dUDP + Thioredoxin disulfide + H2O <=> Thioredoxin + UDP (R02018, EC 1.17.4.1). Catalysed by ribonucleoside-diphosphate reductase alpha chain: SOTONE8_00887; ribonucleoside-diphosphate reductase beta chain: SOTONE8_00888.
(8) dUDP <=> dUTP. ATP + dUDP <=> ADP + dUTP (R02331, EC 2.7.4.6). Catalysed by nucleoside-diphosphate kinase: SOTONE8_00536.

Reaction sequence 6
(1) Phosphoenolpyruvate + D-Erythrose 4-phosphate <=> 2-Dehydro-3-deoxy-D-arabino-heptonate 7-phosphate. Phosphoenolpyruvate + D-Erythrose 4-phosphate + H2O <=> 2-Dehydro-3-deoxy-D-arabino-heptonate 7-phosphate + Orthophosphate (R01826, EC 2.5.1.54). Catalysed by 3-deoxy-7-phosphoheptulonate synthase: SOTONE8_00407.
(2) 2-Dehydro-3-deoxy-D-arabino-heptonate 7-phosphate <=> 3-Dehydroquinate. 2-Dehydro-3-deoxy-D-arabino-heptonate 7-phosphate <=> 3-Dehydroquinate + Orthophosphate (R03083, EC 4.2.3.4). Catalysed by 3-dehydroquinate synthase: SOTONE8_00394.
(3) 3-Dehydroquinate <=> 3-Dehydroshikimate. 3-Dehydroquinate <=> 3-Dehydroshikimate + H2O (R03084, EC 4.2.1.10). Catalysed by 3-dehydroquinate dehydratase / shikimate dehydrogenase: SOTONE8_00395.
(4) 3-Dehydroshikimate <=> Shikimate. Shikimate + NADP+ <=> 3-Dehydroshikimate + NADPH + H+ (R02413, EC 1.1.1.25). Catalysed by 3-dehydroquinate dehydratase / shikimate dehydrogenase: SOTONE8_00395.
(5) Shikimate <=> Shikimate 3-phosphate. ATP + Shikimate <=> ADP + Shikimate 3-phosphate (R02412, EC 2.7.1.71). Catalysed by shikimate kinase: SOTONE8_00392.
(6) Shikimate 3-phosphate <=> 5-O-(1-Carboxyvinyl)-3-phosphoshikimate. Phosphoenolpyruvate + Shikimate 3-phosphate <=> Orthophosphate + 5-O-(1-Carboxyvinyl)-3-phosphoshikimate (R03460, EC 2.5.1.19). Catalysed by 3-phosphoshikimate 1-carboxyvinyltransferase: SOTONE8_00391.
(7) 5-O-(1-Carboxyvinyl)-3-phosphoshikimate <=> Chorismate. 5-O-(1-Carboxyvinyl)-3-phosphoshikimate <=> Chorismate + Orthophosphate (R01714, EC 4.2.3.5). Catalysed by chorismate synthase: SOTONE8_00393.

Reaction sequence 7
(1) Glycerone phosphate <=> D-Glyceraldehyde 3-phosphate. D-Glyceraldehyde 3-phosphate <=> Glycerone phosphate (R01015, EC 5.3.1.1). Catalysed by triosephosphate isomerase (TIM): SOTONE8_00348.
(2) D-Glyceraldehyde 3-phosphate <=> 3-Phospho-D-glyceroyl phosphate. D-Glyceraldehyde 3-phosphate + Orthophosphate + NAD+ <=> 3-Phospho-D-glyceroyl phosphate + NADH + H+ (R01061, EC 1.2.1.12). Catalysed by glyceraldehyde 3-phosphate dehydrogenase (phosphorylating): SOTONE8_00542.
(3) 3-Phospho-D-glyceroyl phosphate <=> 3-Phospho-D-glycerate. ATP + 3-Phospho-D-glycerate <=> ADP + 3-Phospho-D-glyceroyl phosphate (R01512, EC 2.7.2.3). Catalysed by phosphoglycerate kinase: SOTONE8_00743.
(4) 3-Phospho-D-glycerate <=> 2-Phospho-D-glycerate. 2-Phospho-D-glycerate <=> 3-Phospho-D-glycerate (R01518, EC 5.4.2.11). Catalysed by 2,3-bisphosphoglycerate-dependent phosphoglycerate mutase: SOTONE8_00773.
(5) 2-Phospho-D-glycerate <=> Phosphoenolpyruvate. 2-Phospho-D-glycerate <=> Phosphoenolpyruvate + H2O (R00658, EC 4.2.1.11). Catalysed by enolase 1/2/3: SOTONE8_00625.
(6) Phosphoenolpyruvate <=> Pyruvate. ATP + Pyruvate <=> ADP + Phosphoenolpyruvate (R00200, EC 2.7.1.40). Catalysed by pyruvate kinase: SOTONE8_00353.

Reaction sequence 8
(1) UMP <=> UDP. ATP + UMP <=> ADP + UDP (R00158, EC 2.7.4.22). Catalysed by uridylate kinase: SOTONE8_00726.
(2) UDP <=> UTP. ATP + UDP <=> ADP + UTP (R00156, EC 2.7.4.6). Catalysed by nucleoside-diphosphate kinase: SOTONE8_00536.
(3) UTP <=> CTP. ATP + UTP + Ammonia <=> ADP + Orthophosphate + CTP (R00571, EC 6.3.4.2). Catalysed by CTP synthase: SOTONE8_00193. Alternatively: ATP + UTP + L-Glutamine + H2O <=> ADP + Orthophosphate + CTP + L-Glutamate (R00573, EC 6.3.4.2). Catalysed by CTP synthase: SOTONE8_00193.
(4) CTP <=> CDP. ATP + CDP <=> ADP + CTP (R00570, EC 2.7.4.6). Catalysed by nucleoside-diphosphate kinase: SOTONE8_00536.

Reaction sequence 9
(1) 2-Oxoglutarate + Enzyme N6-(lipoyl)lysine => [Dihydrolipoyllysine-residue succinyltransferase] S-succinyldihydrolipoyllysine. 2-Oxoglutarate + Thiamin diphosphate <=> 3-Carboxy-1-hydroxypropyl-ThPP + CO2 (R00621, EC 1.2.4.2). Catalysed by 2-oxoglutarate dehydrogenase E1 component: SOTONE8_00057. Then: 3-Carboxy-1-hydroxypropyl-ThPP + Enzyme N6-(lipoyl)lysine <=> [Dihydrolipoyllysine-residue succinyltransferase] S-succinyldihydrolipoyllysine + Thiamin diphosphate (R03316, EC 1.2.4.2). Catalysed by 2-oxoglutarate dehydrogenase E1 component: SOTONE8_00057. Alternatively: 2-Oxoglutarate + Enzyme N6-(lipoyl)lysine <=> [Dihydrolipoyllysine-residue succinyltransferase] S-succinyldihydrolipoyllysine + CO2 (R01700, EC 1.2.4.2). Catalysed by 2-oxoglutarate dehydrogenase E1 component: SOTONE8_00057.
(2) [Dihydrolipoyllysine-residue succinyltransferase] S-succinyldihydrolipoyllysine => Succinyl-CoA + Enzyme N6-(dihydrolipoyl)lysine. Succinyl-CoA + Enzyme N6-(dihydrolipoyl)lysine <=> CoA + [Dihydrolipoyllysine-residue succinyltransferase] S-succinyldihydrolipoyllysine (R02570, EC 2.3.1.61). Catalysed by 2-oxoglutarate dehydrogenase E2 component (dihydrolipoamide succinyltransferase): SOTONE8_00058, SOTONE8_00426.
(3) Enzyme N6-(dihydrolipoyl)lysine <=> Enzyme N6-(lipoyl)lysine. Enzyme N6-(dihydrolipoyl)lysine + NAD+ <=> Enzyme N6-(lipoyl)lysine + NADH + H+ (R07618, EC 1.8.1.4). Catalysed by dihydrolipoyl dehydrogenase: SOTONE8_00595.
(4) Succinyl-CoA <=> Succinate. ATP + Succinate + CoA <=> ADP + Orthophosphate + Succinyl-CoA (R00405, EC 6.2.1.5). Catalysed by succinyl-CoA synthetase alpha subunit: SOTONE8_00883; succinyl-CoA synthetase beta subunit: SOTONE8_00882.
(5) Succinate <=> Fumarate. Quinone + Succinate <=> Hydroquinone + Fumarate (R02164, EC 1.3.5.1). Catalysed by succinate dehydrogenase flavoprotein subunit: SOTONE8_00630; succinate dehydrogenase iron-sulfur subunit: SOTONE8_00629; succinate dehydrogenase cytochrome b subunit: SOTONE8_00632.
(6) Fumarate <=> (S)-Malate. (S)-Malate <=> Fumarate + H2O (R01082, EC 4.2.1.2). Catalysed by fumarate hydratase, class II: SOTONE8_00918.
(7) (S)-Malate <=> Oxaloacetate. (S)-Malate + NAD+ <=> Oxaloacetate + NADH + H+ (R00342, EC 1.1.1.37). Catalysed by malate dehydrogenase: SOTONE8_00401.

Reaction sequence 10 (genes listed for only part of it)
(1) Acetyl-CoA <=> Malonyl-CoA. ATP + Acetyl-CoA + HCO3- <=> ADP + Orthophosphate + Malonyl-CoA (R00742, EC 6.4.1.2). Catalysed by acetyl-CoA carboxylase, biotin carboxylase subunit: SOTONE8_00126; acetyl-CoA carboxylase carboxyl transferase subunit alpha: SOTONE8_00279; acetyl-CoA carboxylase carboxyl transferase subunit beta: SOTONE8_00307; acetyl-CoA carboxylase biotin carboxyl carrier protein: SOTONE8_00125.
(2) Malonyl-CoA <=> Malonyl-[acyl-carrier protein]. Malonyl-CoA + Acyl-carrier protein <=> CoA + Malonyl-[acyl-carrier protein] (R01626, EC 2.3.1.39). Catalysed by [acyl-carrier-protein] S-malonyltransferase: SOTONE8_00252.
(3) From the substrate of step 1: Acetyl-CoA <=> Acetyl-[acyl-carrier protein]. Reaction R01624. No gene is listed for this step.
(4) Acetyl-[acyl-carrier protein] + Malonyl-[acyl-carrier protein] <=> Acetoacetyl-[acp]. Reaction R04355 (SOTONE8_00829), as in step 1 of reaction sequence 1.
- Alternative to steps 3-4: Acetyl-CoA + Malonyl-[acyl-carrier protein] <=> Acetoacetyl-[acp]. Acetyl-CoA + Malonyl-[acyl-carrier protein] <=> Acetoacetyl-[acp] + CoA + CO2 (R10707, EC 2.3.1.180). Catalysed by 3-oxoacyl-[acyl-carrier-protein] synthase III: SOTONE8_00253.

Reaction sequence 11
(1) D-Fructose 6-phosphate <=> D-Glucosamine 6-phosphate. L-Glutamine + D-Fructose 6-phosphate <=> L-Glutamate + D-Glucosamine 6-phosphate (R00768, EC 2.6.1.16). Catalysed by glutamine---fructose-6-phosphate transaminase (isomerizing): SOTONE8_00876.
(2) D-Glucosamine 6-phosphate <=> alpha-D-Glucosamine 1-phosphate. alpha-D-Glucosamine 1-phosphate <=> D-Glucosamine 6-phosphate (R02060, EC 5.4.2.10). Catalysed by phosphoglucosamine mutase: SOTONE8_00875.
(3) alpha-D-Glucosamine 1-phosphate <=> N-Acetyl-alpha-D-glucosamine 1-phosphate. Acetyl-CoA + alpha-D-Glucosamine 1-phosphate <=> CoA + N-Acetyl-alpha-D-glucosamine 1-phosphate (R05332, EC 2.3.1.157). Catalysed by glucosamine-1-phosphate N-acetyltransferase: SOTONE8_00670.
(4) N-Acetyl-alpha-D-glucosamine 1-phosphate <=> UDP-N-acetyl-alpha-D-glucosamine. UTP + N-Acetyl-alpha-D-glucosamine 1-phosphate <=> Diphosphate + UDP-N-acetyl-alpha-D-glucosamine (R00416, EC 2.7.7.23). Catalysed by UDP-N-acetylglucosamine/UDP-N-acetylgalactosamine diphosphorylase: SOTONE8_00766.

Reaction sequence 12
(1) Phosphatidate <=> CDP-diacylglycerol. CTP + Phosphatidate <=> Diphosphate + CDP-diacylglycerol (R01799, EC 2.7.7.41). Catalysed by phosphatidate cytidylyltransferase: SOTONE8_00482.
(2) CDP-diacylglycerol <=> Phosphatidylserine. CDP-diacylglycerol + L-Serine <=> CMP + Phosphatidylserine (R01800, EC 2.7.8.8). Catalysed by CDP-diacylglycerol---serine O-phosphatidyltransferase: SOTONE8_00886.
(3) Phosphatidylserine <=> Phosphatidylethanolamine. Phosphatidylserine <=> Phosphatidylethanolamine + CO2 (R02055, EC 4.1.1.65). Catalysed by phosphatidylserine decarboxylase: SOTONE8_00749.

Reaction sequence 13 (genes listed for only part of it)
(1) D-Glucose 1-phosphate <=> UDP-glucose. Reaction R00289. No gene is listed for this step.
(2) UDP-glucose <=> Amylose. Reaction R00292. No gene is listed for this step.
(3) From the substrate of step 1: D-Glucose 1-phosphate <=> ADP-glucose. ATP + D-Glucose 1-phosphate <=> Diphosphate + ADP-glucose (R00948, EC 2.7.7.27). Catalysed by glucose-1-phosphate adenylyltransferase: SOTONE8_00524.
(4) ADP-glucose <=> Amylose. ADP-glucose + Amylose <=> ADP + Amylose (R02421, EC 2.4.1.21). Catalysed by starch synthase: SOTONE8_00854.
(5) Amylose <=> Starch (R02110, EC 2.4.1.18). Catalysed by 1,4-alpha-glucan branching enzyme: SOTONE8_00931.

Reaction sequence 14 (genes listed for only part of it)
(1) CO2 + D-Ribulose 1,5-bisphosphate <=> 3-Phospho-D-glycerate. Reaction R00024. No gene is listed for this step.
(2) 3-Phospho-D-glycerate <=> 3-Phospho-D-glyceroyl phosphate. Reaction R01512 (SOTONE8_00743), as in step 3 of reaction sequence 7.
(3) 3-Phospho-D-glyceroyl phosphate <=> D-Glyceraldehyde 3-phosphate. Reaction R01061 (SOTONE8_00542), as in step 2 of reaction sequence 7.
(4) D-Glyceraldehyde 3-phosphate <=> Glycerone phosphate. Reaction R01015 (SOTONE8_00348), as in step 1 of reaction sequence 7.
(5) D-Glyceraldehyde 3-phosphate + Glycerone phosphate <=> D-Fructose 1,6-bisphosphate. D-Fructose 1,6-bisphosphate <=> Glycerone phosphate + D-Glyceraldehyde 3-phosphate (R01068, EC 4.1.2.13). Catalysed by fructose-bisphosphate aldolase, class I: SOTONE8_00227.
(6) D-Fructose 1,6-bisphosphate <=> D-Fructose 6-phosphate. Reaction R00762. No gene is listed for this step.
(7) D-Fructose 6-phosphate + D-Glyceraldehyde 3-phosphate <=> D-Erythrose 4-phosphate + D-Xylulose 5-phosphate. Reaction R01067 (SOTONE8_00808), as in step 8 of reaction sequence 2.
(8) D-Erythrose 4-phosphate + Glycerone phosphate <=> Sedoheptulose 1,7-bisphosphate. Sedoheptulose 1,7-bisphosphate <=> Glycerone phosphate + D-Erythrose 4-phosphate (R01829, EC 4.1.2.13). Catalysed by fructose-bisphosphate aldolase, class I: SOTONE8_00227.
(9) From the product of step 7: D-Erythrose 4-phosphate + D-Fructose 6-phosphate <=> Sedoheptulose 7-phosphate + D-Glyceraldehyde 3-phosphate. Reaction R08575 (SOTONE8_00327), as in step 7 of reaction sequence 2.
(10) From the product of step 8: Sedoheptulose 1,7-bisphosphate <=> Sedoheptulose 7-phosphate. Reaction R01845. No gene is listed for this step.
(11) Sedoheptulose 7-phosphate + D-Glyceraldehyde 3-phosphate <=> D-Ribose 5-phosphate + D-Xylulose 5-phosphate. Reaction R01641 (SOTONE8_00808), as in step 6 of reaction sequence 2.
(12) D-Ribose 5-phosphate <=> D-Ribulose 5-phosphate. Reaction R01056 (SOTONE8_00225), as in step 5 of reaction sequence 2.
(13) From the product of step 11: D-Xylulose 5-phosphate <=> D-Ribulose 5-phosphate. Reaction R01529 (SOTONE8_00123), as in step 4 of reaction sequence 2.

The pathway described above: Metabolic pathways - Chlamydia trachomatis E/SotonE8
KEGG pathway ctrs01100
Class: Pathway map
